A KEGG organism pathway
Organism: Roseimaritima ulvae (Prokaryotes > Bacteria > Planctomycetota > Roseimaritima)
The steps and any description are KEGG's general ones. This genome's genes are matched to them by orthology.

[Reactions]
* 2-Hydroxy-6-ketononatrienedioate => 2-Hydroxy-2,4-pentadienoate. 2-Hydroxy-6-ketononatrienedioate + H2O <=> 2-Hydroxy-2,4-pentadienoate + Fumarate (R06789, EC 3.7.1.14). Catalysed by 2-hydroxy-6-oxonona-2,4-dienedioate hydrolase: bphD (UC8_53120).
* Succinate + 2-Hydroxy-2,4-pentadienoate => 2-Hydroxy-6-oxonona-2,4-diene-1,9-dioate. 2-Hydroxy-2,4-pentadienoate + Succinate <=> 2-Hydroxy-6-oxonona-2,4-diene-1,9-dioate + H2O (R02603, EC 3.7.1.14). Catalysed by 2-hydroxy-6-oxonona-2,4-dienedioate hydrolase: bphD.
* 3,4-Dihydroxybenzoate => 3-Carboxy-cis,cis-muconate. 3,4-Dihydroxybenzoate + Oxygen <=> 3-Carboxy-cis,cis-muconate (R01631, EC 1.13.11.3). Catalysed by protocatechuate 3,4-dioxygenase, beta subunit: pcaH (UC8_12270).
* 2-Carboxy-2,5-dihydro-5-oxofuran-2-acetate => 2-Oxo-2,3-dihydrofuran-5-acetate. 2-Carboxy-2,5-dihydro-5-oxofuran-2-acetate <=> 2-Oxo-2,3-dihydrofuran-5-acetate + CO2 (R03470, EC 4.1.1.44). Catalysed by 4-carboxymuconolactone decarboxylase: UC8_57370.
* Phenol => 4-Hydroxybenzoate. 4-Hydroxybenzoate <=> Phenol + CO2 (R01238, EC 4.1.1.61). Catalysed by flavin prenyltransferase: UC8_19220.
* epsilon-Caprolactone => 6-Hydroxyhexanoic acid. epsilon-Caprolactone + H2O <=> 6-Hydroxyhexanoic acid (R03751, EC 3.1.1.17). Catalysed by gluconolactonase: gnl_1 (UC8_14380), gnl_2 (UC8_17730).

The pathway described above: Degradation of aromatic compounds - Roseimaritima ulvae
KEGG pathway rul01220
Class: Pathway map
